Cofactor and Prosthetic Group Biosynthesis in an organism or community that the file does not name
Subsystem of ModelinRefCondition_dgdg182_9_12_c (bgoli/cbmpy-dev), a genome-scale metabolic model of an organism or community that the file does not name. It holds 67 reactions.
The model file names no subsystems; reactions are grouped by the subsystem or pathway that their identifiers have in BiGG, VMH, KEGG or MetaCyc, so a group may be only a fragment of its pathway.

- ATP + Thiamin -> ADP + H+ + Thiamin monophosphate in the cytosol. thiamine kinase (EC 2.7.1.89), no gene assigned.
- L-Glutamine + chorismate -> L-Glutamate + 4-amino-4-deoxychorismate in the cytosol. 4-amino-4-deoxychorismate synthase (EC 2.6.1.85), no gene assigned.
- 4-amino-4-deoxychorismate -> H+ + Pyruvate + 4-Aminobenzoate in the cytosol. 4-aminobenzoate synthase (EC 4.1.3.38), no gene assigned.
- H+ + Pyruvate + Glyceraldehyde 3-phosphate -> CO2 + 1-deoxy-D-xylulose 5-phosphate in the cytosol. 1-deoxy-D-xylulose 5-phosphate synthase (EC 2.2.1.7), no gene assigned.
- ATP + L-Cysteine + 1-deoxy-D-xylulose 5-phosphate + L-Tyrosine -> H+ + CO2 + H2O + Diphosphate + AMP + L-Alanine + 4-Hydroxy-benzyl alcohol + 4-Methyl-5-(2-phosphoethyl)-thiazole in the cytosol. thiazole phosphate synthesis, no gene assigned.
- H+ + 4-Methyl-5-(2-phosphoethyl)-thiazole + 2-Methyl-4-amino-5-hydroxymethylpyrimidine diphosphate -> Diphosphate + Thiamin monophosphate in the cytosol. thiamine-phosphate diphosphorylase (EC 2.5.1.3), no gene assigned.
- H+ + L-Alanine + Pimeloyl-CoA <-> CO2 + CoA + 8-Amino-7-oxononanoate in the cytosol. 8-amino-7-oxononanoate synthase (EC 2.3.1.47), no gene assigned.
- NAD+ + 1-deoxy-D-xylulose 5-phosphate + O-Phospho-4-hydroxy-L-threonine -> H+ + NADH + CO2 + 2 H2O + Phosphate + Pyridoxine 5'-phosphate in the cytosol. Pyridoxine 5'-phosphate synthase, no gene assigned.
- H+ + NADPH + 1-deoxy-D-xylulose 5-phosphate -> NADP+ + 2-C-methyl-D-erythritol 4-phosphate in the cytosol. 1-deoxy-D-xylulose reductoisomerase (EC 1.1.1.267), no gene assigned.
- H+ + CTP + 2-C-methyl-D-erythritol 4-phosphate -> Diphosphate + 4-(cytidine 5'-diphospho)-2-C-methyl-D-erythritol in the cytosol. 2-C-methyl-D-erythritol 4-phosphate cytidylyltransferase (EC 2.7.7.60), no gene assigned.
- ATP + 4-(cytidine 5'-diphospho)-2-C-methyl-D-erythritol -> ADP + H+ + 2-phospho-4-(cytidine 5'-diphospho)-2-C-methyl-D-erythritol in the cytosol. 4-(cytidine 5'-diphospho)-2-C-methyl-D-erythritol kinase (EC 2.7.1.148), no gene assigned.
- 2-phospho-4-(cytidine 5'-diphospho)-2-C-methyl-D-erythritol -> CMP + 2-C-methyl-D-erythritol 2,4-cyclodiphosphate in the cytosol. 2-C-methyl-D-erythritol 2,4-cyclodiphosphate synthase (EC 4.6.1.12), no gene assigned.
- ATP + L-Glutamate + tRNA (Glu) -> Diphosphate + AMP + L-Glutamyl-tRNA(Glu) in the cytosol. Glutamyl-tRNA synthetase (EC 6.1.1, 6.1.1.17, 6.1.1.24), no gene assigned.
- H+ + NADPH + L-Glutamyl-tRNA(Glu) -> NADP+ + L-Glutamate 1-semialdehyde + tRNA (Glu) in the cytosol. glutamyl-tRNA reductase (EC 1.2.1.70), no gene assigned.
- ATP + L-Glutamate + L-Cysteine -> ADP + H+ + Phosphate + gamma-L-Glutamyl-L-cysteine in the cytosol. gamma-glutamylcysteine synthetase (EC 6.3.2.2), no gene assigned.
- ATP + Glycine + gamma-L-Glutamyl-L-cysteine -> ADP + H+ + Phosphate + Reduced glutathione in the cytosol. glutathione synthetase (EC 6.3.2.3), no gene assigned.
- ATP + L-Glutamate + Dihydropteroate -> ADP + H+ + Phosphate + 7,8-Dihydrofolate in the cytosol. dihydrofolate synthase (EC 6.3.2.12, 6.3.2.17), no gene assigned.
- H+ + NADPH + 7,8-Dihydrofolate <-> NADP+ + 5,6,7,8-Tetrahydrofolate in the cytosol. dihydrofolate reductase (EC 1.5.1.3), no gene assigned.
- H+ + L-Aspartate -> CO2 + beta-Alanine in the cytosol. aspartate 1-decarboxylase (EC 4.1.1.11, 4.1.1.15), no gene assigned.
- ATP + beta-Alanine + (R)-Pantoate -> H+ + Diphosphate + AMP + (R)-Pantothenate in the cytosol. pantothenate synthase (EC 6.3.2.1), no gene assigned.
- ATP + (R)-Pantothenate -> ADP + H+ + D-4'-Phosphopantothenate in the cytosol. pantothenate kinase (EC 2.7.1.33), no gene assigned.
- ATP + Dephospho-CoA -> ADP + H+ + CoA in the cytosol. dephospho-CoA kinase (EC 2.7.1.24), no gene assigned.
- chorismate <-> Isochorismate in the cytosol. isochorismate synthase (EC 5.4.4.2), no gene assigned.
- Isochorismate + Succinate semialdehyde-thiamin diphosphate anion -> Pyruvate + Thiamine diphosphate + 2-Succinyl-6-hydroxy-2,4-cyclohexadiene-1-carboxylate in the cytosol. 2-succinyl-6-hydroxy-2,4-cyclohexadiene 1-carboxylate synthase, no gene assigned.
- 2-Succinyl-6-hydroxy-2,4-cyclohexadiene-1-carboxylate -> H2O + o-Succinylbenzoate in the cytosol. O-succinylbenzoate-CoA synthase (EC 4.2.1.113), no gene assigned.
- ATP + CoA + o-Succinylbenzoate -> Diphosphate + AMP + O-Succinylbenzoyl-CoA in the cytosol. o-succinylbenzoate-CoA ligase (EC 6.2.1.26), no gene assigned.
- O-Succinylbenzoyl-CoA -> CoA + 1,4-Dihydroxy-2-naphthoate in the cytosol. naphthoate synthase (EC 4.1.3.36), no gene assigned.
- H+ + 2-Oxoglutarate + Thiamine diphosphate -> CO2 + Succinate semialdehyde-thiamin diphosphate anion in the cytosol. 2-oxoglutarate decarboxylase (EC 4.1.1.71), no gene assigned.
- ATP + H+ + NMN -> NAD+ + Diphosphate in the cytosol. nicotinamide-nucleotide adenylyltransferase (EC 2.7.7.1, 2.7.7.18), no gene assigned.
- S-Adenosyl-L-methionine + Dethiobiotin + Sulfur -> H+ + Biotin + 5'-Deoxyadenosine + L-Methionine in the cytosol. Biotin synthase (EC 2.8.1.6), no gene assigned.
- Isopentenyl diphosphate <-> Dimethylallyl diphosphate in the cytosol. isopentenyl-diphosphate D-isomerase (EC 5.3.3.2), no gene assigned.
- Dimethylallyl diphosphate + Isopentenyl diphosphate -> Diphosphate + Geranyl diphosphate in the cytosol. dimethylallyltranstransferase (EC 2.5.1.1), no gene assigned.
- Isopentenyl diphosphate + Geranyl diphosphate -> Diphosphate + Farnesyl diphosphate in the cytosol. geranyltranstransferase (EC 2.5.1.10), no gene assigned.
- H2O + Protoheme + Farnesyl diphosphate -> Diphosphate + Heme O in the cytosol. Heme O synthase (EC 2.5.1.-), no gene assigned.
- H2O + Heme O -> 4 H+ + Heme A in the cytosol. Heme A synthase (EC 1.3), no gene assigned.
- H+ + Adenosyl cobinamide phosphate + GTP -> Adenosine-GDP-cobinamide + Diphosphate in the cytosol. Adenosyl cobinamide phosphate guanyltransferase (EC 2.7.7.62), no gene assigned.
- Adenosine-GDP-cobinamide + N1-(alpha-D-ribosyl)-5,6-dimethylbenzimidazole -> H+ + Adenosylcobalamin + GMP in the cytosol. Adenosylcobalamin 5'-phosphate synthase (EC 2.7.8.26), no gene assigned.
- NAD+ + H2O -> H+ + ADPribose + Nicotinamide in the cytosol. NAD nucleosidase (EC 3.2.2.5, 3.2.2.6, 3.5.1.-), no gene assigned.
- O2 + L-Aspartate -> H+ + Hydrogen peroxide + Iminoaspartate in the cytosol. L-aspartate oxidase (EC 1.4.3.16), no gene assigned.
- Iminoaspartate + Dihydroxyacetone phosphate -> 2 H2O + Phosphate + Quinolinate in the cytosol. quinolinate synthase (EC 2.5.1.72), no gene assigned.
- 2 H+ + 5-Phospho-alpha-D-ribose 1-diphosphate + Quinolinate -> CO2 + Diphosphate + Nicotinate D-ribonucleotide in the cytosol. nicotinate-nucleotide diphosphorylase (carboxylating) (EC 2.4.2.19), no gene assigned.
- H+ + NADPH + 5-Amino-6-(5'-phosphoribosylamino)uracil -> NADP+ + 5-Amino-6-(5'-phosphoribitylamino)uracil in the cytosol. 5-amino-6-(5-phosphoribosylamino)uracil reductase (EC 1.1.1.193), no gene assigned.
- H2O + 5-Amino-6-(5'-phosphoribitylamino)uracil -> Phosphate + 4-(1-D-Ribitylamino)-5-aminouracil in the cytosol. pyrimidine phosphatase (EC 3.1.3.-, 3.1.3.104), no gene assigned.
- 3,4-dihydroxy-2-butanone 4-phosphate + 4-(1-D-Ribitylamino)-5-aminouracil -> 2 H2O + Phosphate + 6,7-Dimethyl-8-(1-D-ribityl)lumazine in the cytosol. riboflavin synthase (EC 2.5.1.78, 2.5.1.9), no gene assigned.
- 2 6,7-Dimethyl-8-(1-D-ribityl)lumazine -> Riboflavin + 4-(1-D-Ribitylamino)-5-aminouracil in the cytosol. riboflavin synthase(b) (EC 2.5.1.9), no gene assigned.
- ATP + Riboflavin -> ADP + H+ + FMN in the cytosol. riboflavin kinase (EC 2.7.1.26), no gene assigned.
- ATP + H+ + FMN -> Diphosphate + FAD in the cytosol. FMN adenylyltransferase (EC 2.7.7.2), no gene assigned.
- D-Ribulose 5-phosphate -> H+ + 3,4-dihydroxy-2-butanone 4-phosphate + Formate in the cytosol. 3,4-Dihydroxy-2-butanone-4-phosphate synthase (EC 4.1.99.12), no gene assigned.
- H+ + N-((R)-4-Phosphopantothenoyl)-L-cysteine -> CO2 + Pantetheine 4'-phosphate in the cytosol. phosphopantothenoylcysteine decarboxylase (EC 4.1.1.36), no gene assigned.
- H2O + 3-Methyl-2-oxobutanoate + 5,10-Methylenetetrahydrofolate -> 5,6,7,8-Tetrahydrofolate + 2-Dehydropantoate in the cytosol. 3-methyl-2-oxobutanoate hydroxymethyltransferase (EC 2.1.2.11), no gene assigned.
- H+ + NADPH + 2-Dehydropantoate -> NADP+ + (R)-Pantoate in the cytosol. 2-dehydropantoate 2-reductase (EC 1.1.1.169), no gene assigned.
- 2 5-Amino-4-oxopentanoate -> H+ + 2 H2O + Porphobilinogen in the cytosol. porphobilinogen synthase (EC 4.2.1.24), no gene assigned.
- H2O + 4 Porphobilinogen -> 4 Ammonium + Hydroxymethylbilane in the cytosol. hydroxymethylbilane synthase (EC 2.5.1.61, 4.3.1.8), no gene assigned.
- Hydroxymethylbilane -> H2O + Uroporphyrinogen III in the cytosol. uroporphyrinogen-III synthase (EC 4.2.1.75), no gene assigned.
- 2 S-Adenosyl-L-methionine + Uroporphyrinogen III -> H+ + 2 S-Adenosyl-L-homocysteine + dihydrosirohydrochlorin in the cytosol. uroporphyrinogen methyltransferase (EC 2.1.1.107), no gene assigned.
- 4 H+ + Uroporphyrinogen III -> 4 CO2 + Coproporphyrinogen III in the cytosol. uroporphyrinogen decarboxylase (uroporphyrinogen III) (EC 4.1.1.37), no gene assigned.
- 2 H+ + O2 + Coproporphyrinogen III -> 2 CO2 + 2 H2O + Protoporphyrinogen IX in the cytosol. coproporphyrinogen oxidase (O2 required) (EC 1.3.3.3), no gene assigned.
- 1.5 O2 + Protoporphyrinogen IX -> 3 H2O + Protoporphyrin in the cytosol. protoporphyrinogen oxidase (aerobic) (EC 1.3.3.4), no gene assigned.
- Fe2+ + Protoporphyrin -> 2 H+ + Protoheme in the cytosol. Ferrochelatase (EC 4.99.1.1), no gene assigned.
- 2 S-Adenosyl-L-methionine + Coproporphyrinogen III -> 2 CO2 + 2 5'-Deoxyadenosine + 2 L-Methionine + Protoporphyrinogen IX in the cytosol. Oxygen Independent coproporphyrinogen-III oxidase (EC 1.3.98.3, 1.3.99.22), no gene assigned.
- O2 + H2O + Pyridoxamine 5'-phosphate -> Ammonium + Hydrogen peroxide + Pyridoxal 5'-phosphate in the cytosol. pyridoxamine 5'-phosphate oxidase (EC 1.4.3.5), no gene assigned.
- H+ + 3-Octaprenyl-4-hydroxybenzoate -> CO2 + 2-Octaprenylphenol in the cytosol. Octaprenyl-hydroxybenzoate decarboxylase (EC 4.1.1.98), no gene assigned.
- ATP + NAD+ -> ADP + H+ + NADP+ in the cytosol. NAD kinase (EC 2.7.1.23), no gene assigned.
- 4 ATP + 4 H2O + Adenosyl cobyrinate diamide + 4 L-Glutamine -> 4 ADP + 4 H+ + 4 Phosphate + 4 L-Glutamate + Adenosyl cobyrinate hexaamide, Adenosylcobyric acid in the cytosol. adenosylcobyric acid synthase (glutamine-hydrolysing) (EC 6.3.5.10), no gene assigned.
- H2O + GTP -> H+ + Formate + 2-Amino-4-hydroxy-6-(erythro-1,2,3-trihydroxypropyl)dihydropteridine triphosphate in the cytosol. GTP cyclohydrolase I (EC 3.5.4.16), no gene assigned.
- H2O + 2-Amino-4-hydroxy-6-(erythro-1,2,3-trihydroxypropyl)dihydropteridine triphosphate -> H+ + Diphosphate + Dihydroneopterin monophosphate in the cytosol. Dihydroneopterin triphosphate pyrophosphatase (EC 3.6.1.67), no gene assigned.
- H2O + Dihydroneopterin monophosphate -> Phosphate + Dihydroneopterin in the cytosol. Dihydroneopterin monophosphate dephosphorylase (EC 3.6.1, 3.6.1.-), no gene assigned.